Pathway: Biosynthesis of nucleotide sugars - Nostoc sp. NIES-3756
KEGG pathway non01250
Organism: Nostoc sp. NIES-3756 (Prokaryotes > Bacteria > Cyanobacteriota > Nostoc)
The steps and any description are KEGG's general ones. This genome's genes are matched to them by orthology.
Class: Pathway map

UDP-MurNAc biosynthesis, Fru-6P => UDP-MurNAc (module M00995, complete in this genome)
1) D-Fructose 6-phosphate => D-Glucosamine 6-phosphate. L-Glutamine + D-Fructose 6-phosphate <=> L-Glutamate + D-Glucosamine 6-phosphate (R00768, EC 2.6.1.16). Catalysed by glutamine---fructose-6-phosphate transaminase (isomerizing): NOS3756_55460.
2) D-Glucosamine 6-phosphate => alpha-D-Glucosamine 1-phosphate. alpha-D-Glucosamine 1-phosphate <=> D-Glucosamine 6-phosphate (R02060, EC 5.4.2.10). Catalysed by phosphoglucosamine mutase: NOS3756_54930.
3) alpha-D-Glucosamine 1-phosphate => N-Acetyl-alpha-D-glucosamine 1-phosphate. Acetyl-CoA + alpha-D-Glucosamine 1-phosphate <=> CoA + N-Acetyl-alpha-D-glucosamine 1-phosphate (R05332, EC 2.3.1.157). Catalysed by bifunctional UDP-N-acetylglucosamine pyrophosphorylase / glucosamine-1-phosphate N-acetyltransferase: NOS3756_30630.
4) N-Acetyl-alpha-D-glucosamine 1-phosphate => UDP-N-acetyl-alpha-D-glucosamine. UTP + N-Acetyl-alpha-D-glucosamine 1-phosphate <=> Diphosphate + UDP-N-acetyl-alpha-D-glucosamine (R00416, EC 2.7.7.23). Catalysed by bifunctional UDP-N-acetylglucosamine pyrophosphorylase / glucosamine-1-phosphate N-acetyltransferase: NOS3756_30630.
5) UDP-N-acetyl-alpha-D-glucosamine => UDP-N-acetyl-3-(1-carboxyvinyl)-D-glucosamine. Phosphoenolpyruvate + UDP-N-acetyl-alpha-D-glucosamine <=> UDP-N-acetyl-3-(1-carboxyvinyl)-D-glucosamine + Orthophosphate (R00660, EC 2.5.1.7). Catalysed by UDP-N-acetylglucosamine 1-carboxyvinyltransferase: NOS3756_53590.
6) UDP-N-acetyl-3-(1-carboxyvinyl)-D-glucosamine => UDP-N-acetylmuramate. UDP-N-acetylmuramate + NAD+ <=> UDP-N-acetyl-3-(1-carboxyvinyl)-D-glucosamine + NADH + H+ (R03191, EC 1.3.1.98). Catalysed by UDP-N-acetylmuramate dehydrogenase: NOS3756_28730. Alternatively: UDP-N-acetylmuramate + NADP+ <=> UDP-N-acetyl-3-(1-carboxyvinyl)-D-glucosamine + NADPH + H+ (R03192, EC 1.3.1.98). Catalysed by UDP-N-acetylmuramate dehydrogenase: NOS3756_28730.

dTDP-L-Rha biosynthesis, Glc-1P => dTDP-L-Rha (module M00793, complete in this genome)
1) D-Glucose 1-phosphate => dTDP-glucose. dTTP + D-Glucose 1-phosphate <=> Diphosphate + dTDP-glucose (R02328, EC 2.7.7.24). Catalysed by glucose-1-phosphate thymidylyltransferase: rfbA (NOS3756_44040).
2) dTDP-glucose => dTDP-4-oxo-6-deoxy-D-glucose. dTDP-glucose <=> dTDP-4-oxo-6-deoxy-D-glucose + H2O (R06513, EC 4.2.1.46). Catalysed by dTDP-glucose 4,6-dehydratase: rfbB (NOS3756_02550).
3) dTDP-4-oxo-6-deoxy-D-glucose <=> dTDP-4-dehydro-beta-L-rhamnose (R06514, EC 5.1.3.13). Catalysed by dTDP-4-dehydrorhamnose 3,5-epimerase: NOS3756_39090.
4) dTDP-4-dehydro-beta-L-rhamnose => dTDP-L-rhamnose. dTDP-L-rhamnose + NADP+ <=> dTDP-4-dehydro-beta-L-rhamnose + NADPH + H+ (R02777, EC 1.1.1.133). Catalysed by dTDP-4-dehydrorhamnose reductase: NOS3756_15260.

GDP-Man biosynthesis, Fru-6P => GDP-Man (module M01000, complete in this genome)
1) D-Fructose 6-phosphate <=> D-Mannose 6-phosphate. D-Mannose 6-phosphate <=> D-Fructose 6-phosphate (R00772, EC 5.3.1.8). Catalysed by mannose-6-phosphate isomerase: NOS3756_01380, NOS3756_08770.
2) D-Mannose 6-phosphate <=> D-Mannose 1-phosphate (R01818, EC 5.4.2.8). Catalysed by mannose-1-phosphate guanylyltransferase / phosphomannomutase: NOS3756_26590.
3) D-Mannose 1-phosphate => GDP-mannose. GTP + D-Mannose 1-phosphate <=> Diphosphate + GDP-mannose (R00885, EC 2.7.7.13). Catalysed by mannose-1-phosphate guanylyltransferase: NOS3756_46210; mannose-1-phosphate guanylyltransferase: NOS3756_09500; mannose-1-phosphate guanylyltransferase / phosphomannomutase: NOS3756_26590.

UDP-Gal biosynthesis, Gal => UDP-Gal (module M00554, complete in this genome)
1) alpha-D-Galactose => alpha-D-Galactose 1-phosphate. ATP + alpha-D-Galactose <=> ADP + alpha-D-Galactose 1-phosphate (R01092, EC 2.7.1.6). Catalysed by galactokinase: NOS3756_30280, NOS3756_30320.
2) alpha-D-Galactose 1-phosphate => UDP-alpha-D-galactose. UDP-glucose + alpha-D-Galactose 1-phosphate <=> D-Glucose 1-phosphate + UDP-alpha-D-galactose (R00955, EC 2.7.7.12). Catalysed by UDPglucose--hexose-1-phosphate uridylyltransferase: NOS3756_27710.

GDP-L-Fuc biosynthesis, GDP-Man => GDP-L-Fuc (module M01016, complete in this genome)
1) GDP-mannose => GDP-4-dehydro-6-deoxy-D-mannose. GDP-mannose <=> GDP-4-dehydro-6-deoxy-D-mannose + H2O (R00888, EC 4.2.1.47). Catalysed by GDPmannose 4,6-dehydratase: NOS3756_10800, NOS3756_13940.
2) GDP-4-dehydro-6-deoxy-D-mannose => GDP-L-fucose. GDP-L-fucose + NADP+ <=> GDP-4-dehydro-6-deoxy-D-mannose + NADPH + H+ (R05692, EC 1.1.1.271). Catalysed by GDP-L-fucose synthase: NOS3756_10790.

UDP-Galf biosynthesis, UDP-Glc => UDP-Galf (module M01004, complete in this genome)
1) UDP-glucose <=> UDP-alpha-D-galactose (R00291, EC 5.1.3.2). Catalysed by UDP-glucose 4-epimerase: NOS3756_03900, NOS3756_14090.
2) UDP-alpha-D-galactose <=> UDP-alpha-D-galactofuranose (R00505, EC 5.4.99.9). Catalysed by UDP-galactopyranose mutase: NOS3756_32100.

UDP-Glc biosynthesis, Glc => UDP-Glc (module M00549, partly present)
1) alpha-D-Glucose => alpha-D-Glucose 6-phosphate. ATP + alpha-D-Glucose <=> ADP + alpha-D-Glucose 6-phosphate (R01786, EC 2.7.1.2). Catalysed by glucokinase: NOS3756_00360; glucokinase: NOS3756_15020, NOS3756_43350. Alternatively: Polyphosphate + alpha-D-Glucose <=> Polyphosphate + alpha-D-Glucose 6-phosphate (R02189, EC 2.7.1.63). Catalysed by polyphosphate glucokinase: NOS3756_40380.
2) alpha-D-Glucose 6-phosphate => D-Glucose 1-phosphate. Reaction R00959. No gene is listed for this step.
3) D-Glucose 1-phosphate => UDP-glucose. UTP + D-Glucose 1-phosphate <=> Diphosphate + UDP-glucose (R00289, EC 2.7.7.9). Catalysed by UTP--glucose-1-phosphate uridylyltransferase: NOS3756_21850; UTP---glucose-1-phosphate uridylyltransferase: NOS3756_46210.

UDP-Xyl/L-Ara biosynthesis, UDP-Glc => UDP-Xyl => UDP-L-Ala (module M00997, partly present)
1) UDP-glucose => UDP-glucuronate. UDP-glucose + H2O + 2 NAD+ <=> UDP-glucuronate + 2 NADH + 2 H+ (R00286, EC 1.1.1.22). Catalysed by UDPglucose 6-dehydrogenase: NOS3756_47600.
2) UDP-glucuronate => UDP-D-xylose. UDP-glucuronate <=> UDP-D-xylose + CO2 (R01384, EC 4.1.1.35). Catalysed by UDP-glucuronate decarboxylase: NOS3756_47590.
3) UDP-D-xylose <=> UDP-L-arabinose. Reaction R01473. No gene is listed for this step.

Further reactions
  D-glycero-beta-D-manno-Heptose 1,7-bisphosphate => D-glycero-beta-D-manno-Heptose 1-phosphate. D-glycero-beta-D-manno-Heptose 1,7-bisphosphate + H2O <=> D-glycero-beta-D-manno-Heptose 1-phosphate + Orthophosphate (R05647, EC 3.1.3.82). Catalysed by D-glycero-D-manno-heptose 1,7-bisphosphate phosphatase: NOS3756_57080.
  D-Glucose 1-phosphate => CDP-glucose. CTP + D-Glucose 1-phosphate <=> Diphosphate + CDP-glucose (R00956, EC 2.7.7.33). Catalysed by glucose-1-phosphate cytidylyltransferase: NOS3756_39040.
  D-glycero-alpha-D-manno-Heptose 1,7-bisphosphate => D-glycero-alpha-D-manno-Heptose 1-phosphate. D-glycero-alpha-D-manno-Heptose 1,7-bisphosphate + H2O <=> D-glycero-alpha-D-manno-Heptose 1-phosphate + Orthophosphate (R09771, EC 3.1.3.83). Catalysed by D-glycero-D-manno-heptose 1,7-bisphosphate phosphatase: NOS3756_57080.
  1,6-Anhydro-N-acetyl-beta-muramate => N-Acetylmuramic acid 6-phosphate. ATP + 1,6-Anhydro-N-acetyl-beta-muramate + H2O <=> ADP + N-Acetylmuramic acid 6-phosphate (R12755, EC 2.7.1.170). Catalysed by anhydro-N-acetylmuramic acid kinase: anmK (NOS3756_29320).
  UDP-N-acetyl-alpha-D-glucosamine <=> UDP-N-acetyl-D-mannosamine (R00420, EC 5.1.3.14). Catalysed by UDP-N-acetylglucosamine 2-epimerase (non-hydrolysing): NOS3756_11500.
  D-Glucose 1-phosphate => ADP-glucose. ATP + D-Glucose 1-phosphate <=> Diphosphate + ADP-glucose (R00948, EC 2.7.7.27). Catalysed by glucose-1-phosphate adenylyltransferase: agp (NOS3756_22780).
  alpha-D-Glucose 6-phosphate <=> D-Fructose 6-phosphate (R13199, EC 5.3.1.9). Catalysed by glucose-6-phosphate isomerase: NOS3756_55010.
  UDP-glucose => UDP-6-sulfoquinovose. UDP-glucose + Sulfite <=> UDP-6-sulfoquinovose + H2O (R05775, EC 3.13.1.1). Catalysed by UDP-sulfoquinovose synthase: NOS3756_03160.
  UDP-L-arabinose <=> UDP-L-arabinofuranose (R09009, EC 5.4.99.9). Catalysed by UDP-galactopyranose mutase: NOS3756_32100.
  D-Fructose => D-Fructose 6-phosphate. ATP + D-Fructose <=> ADP + D-Fructose 6-phosphate (R00760, EC 2.7.1.4). Catalysed by fructokinase: NOS3756_32480.

Modules complete in this genome
  UDP-Gal biosynthesis, Gal => UDP-Gal (M00554)
  dTDP-L-Rha biosynthesis, Glc-1P => dTDP-L-Rha (M00793)
  UDP-GlcNAc biosynthesis, prokaryotes, Fru-6P => UDP-GlcNAc (M00909)
  UDP-MurNAc biosynthesis, Fru-6P => UDP-MurNAc (M00995)
  GDP-L-Fuc biosynthesis, GDP-Man => GDP-L-Fuc (M01016)
  UDP-Galf biosynthesis, UDP-Glc => UDP-Galf (M01004)
  GDP-Man biosynthesis, Fru-6P => GDP-Man (M01000)
